Geobacillus_kaustophilus_HTA426_SEED_model (yw595/SEED): Histidine Degradation
Organism: Geobacillus kaustophilus HTA426
4 reactions and 4 genes.

- L-Glutamate + Formamide => H2O + N-Formimino-L-glutamate in the cytosol. N-Formimino-L-glutamate formiminohydrolase (EC 3.5.3.8), encoded by peg.214.
- H2O + 4-Imidazolone-5-propanoate => N-Formimino-L-glutamate in the cytosol. 4-imidazolone-5-propanoate amidohydrolase (EC 3.5.2.7), encoded by peg.217.
- 4-Imidazolone-5-propanoate <=> H2O + Urocanate in the cytosol. 4,5-Dihydro-4-oxo-5-imidazolepropanoate hydro-lyase (EC 4.2.1.49), encoded by peg.216.
- L-Histidine => NH3 + Urocanate in the cytosol. L-Histidine ammonia-lyase (EC 4.3.1.3), encoded by peg.1876.